Vitamin B6 metabolism in Enterococcus faecium VAN 476
Subsystem of AGORA2 Enterococcus faecium VAN 476, a genome-scale metabolic model of Enterococcus faecium VAN 476, version 2.01. It holds 4 reactions and 5 genes.

1. Erythrose 4-phosphate dehydrogenase, EC 1.2.1.72
   D-Erythrose 4-phosphate + Water + Nicotinamide adenine dinucleotide <-> 4-Phospho-D-erythronate + 2 proton + Nicotinamide adenine dinucleotide - reduced  (cytosol)
   Genes: 1169278.3.1649.peg or 1169278.3.901.peg

2. Erythronate 4-phosphate (4per) dehydrogenase, EC 1.1.1.290
   4-Phospho-D-erythronate + Nicotinamide adenine dinucleotide <-> proton + Nicotinamide adenine dinucleotide - reduced + 2-Oxo-3-hydroxy-4-phosphobutanoate  (cytosol)
   Genes: 1169278.3.2124_4.peg or 1169278.3.2333_4.peg

3. Pyridoxine biosynthesis glutamine amidotransferase, EC 2.4.2.-
   Glyceraldehyde 3-phosphate + L-glutamine + D-ribulose 5-phosphate(2-) -> L-glutamate + 3 Water + proton + hydrogenphosphate + Pyridoxal 5-phosphate  (cytosol)

4. Pyridoxal Kinase, EC 2.7.1.35
   ATP + Pyridoxal -> ADP + proton + Pyridoxal 5-phosphate  (cytosol)
   Genes: 1169278.3.1548_12.peg